A KEGG organism pathway
Organism: Caproicibacterium argilliputei (Prokaryotes > Bacteria > Clostridia > Caproicibacterium)
Derived from the reference map by orthology, which does not show that the pathway is active here.
Only part of this genome's gene assignments is listed here. (part 1 of 2)

Reaction sequence 1:
Step 1: Pyruvate <=> (S)-2-Acetolactate. (S)-2-Acetolactate + CO2 <=> 2 Pyruvate (R00226, EC 2.2.1.6). Catalysed by acetolactate synthase I/II/III large subunit: ilvB (PXC00_01460), ilvB (PXC00_13540); acetolactate synthase I/III small subunit: ilvN (PXC00_01465), ilvN (PXC00_13545).
Step 2: (S)-2-Acetolactate <=> 3-Hydroxy-3-methyl-2-oxobutanoic acid (R05071, EC 1.1.1.86). Catalysed by ketol-acid reductoisomerase: ilvC (PXC00_13550).
Step 3: 3-Hydroxy-3-methyl-2-oxobutanoic acid <=> (R)-2,3-Dihydroxy-3-methylbutanoate. (R)-2,3-Dihydroxy-3-methylbutanoate + NADP+ <=> 3-Hydroxy-3-methyl-2-oxobutanoic acid + NADPH + H+ (R04440, EC 1.1.1.86). Catalysed by ketol-acid reductoisomerase: ilvC.
- Alternative to steps 2-3: (S)-2-Acetolactate => (R)-2,3-Dihydroxy-3-methylbutanoate. (R)-2,3-Dihydroxy-3-methylbutanoate + NADP+ <=> (S)-2-Acetolactate + NADPH + H+ (R04439, EC 1.1.1.86). Catalysed by ketol-acid reductoisomerase: ilvC.
Step 4: (R)-2,3-Dihydroxy-3-methylbutanoate <=> 3-Methyl-2-oxobutanoic acid. (R)-2,3-Dihydroxy-3-methylbutanoate <=> 3-Methyl-2-oxobutanoic acid + H2O (R04441, EC 4.2.1.9). Catalysed by dihydroxy-acid dehydratase: ilvD (PXC00_02095), ilvD (PXC00_06735).
Step 5: 3-Methyl-2-oxobutanoic acid <=> L-Valine. L-Valine + 2-Oxoglutarate <=> 3-Methyl-2-oxobutanoic acid + L-Glutamate (R01214, EC 2.6.1.42). Catalysed by branched-chain amino acid aminotransferase: PXC00_05520.
Step 6: New starting compound: 2-Oxobutanoate <=> (S)-2-Aceto-2-hydroxybutanoate. Pyruvate + 2-Oxobutanoate <=> (S)-2-Aceto-2-hydroxybutanoate + CO2 (R08648, EC 2.2.1.6). Catalysed by acetolactate synthase I/II/III large subunit: ilvB; acetolactate synthase I/III small subunit: ilvN.
Step 7: (S)-2-Aceto-2-hydroxybutanoate <=> (R)-3-Hydroxy-3-methyl-2-oxopentanoate (R05069, EC 1.1.1.86). Catalysed by ketol-acid reductoisomerase: ilvC.
Step 8: (R)-3-Hydroxy-3-methyl-2-oxopentanoate <=> (R)-2,3-Dihydroxy-3-methylpentanoate. (R)-2,3-Dihydroxy-3-methylpentanoate + NADP+ <=> (R)-3-Hydroxy-3-methyl-2-oxopentanoate + NADPH + H+ (R05068, EC 1.1.1.86). Catalysed by ketol-acid reductoisomerase: ilvC.
Step 9: (R)-2,3-Dihydroxy-3-methylpentanoate <=> (S)-3-Methyl-2-oxopentanoic acid. (R)-2,3-Dihydroxy-3-methylpentanoate <=> (S)-3-Methyl-2-oxopentanoic acid + H2O (R05070, EC 4.2.1.9). Catalysed by dihydroxy-acid dehydratase: ilvD.
Step 10: (S)-3-Methyl-2-oxopentanoic acid <=> L-Isoleucine. L-Isoleucine + 2-Oxoglutarate <=> (S)-3-Methyl-2-oxopentanoic acid + L-Glutamate (R02199, EC 2.6.1.42). Catalysed by branched-chain amino acid aminotransferase: PXC00_05520.

Reaction sequence 2:
Step 1: 5-Phospho-alpha-D-ribose 1-diphosphate <=> 1-(5-Phospho-D-ribosyl)-ATP. 1-(5-Phospho-D-ribosyl)-ATP + Diphosphate <=> ATP + 5-Phospho-alpha-D-ribose 1-diphosphate (R01071, EC 2.4.2.17). Catalysed by ATP phosphoribosyltransferase: hisG (PXC00_06900); ATP phosphoribosyltransferase regulatory subunit: hisZ (PXC00_06895).
Step 2: 1-(5-Phospho-D-ribosyl)-ATP <=> Phosphoribosyl-AMP. 1-(5-Phospho-D-ribosyl)-ATP + H2O <=> Phosphoribosyl-AMP + Diphosphate (R04035, EC 3.6.1.31). Catalysed by phosphoribosyl-ATP pyrophosphohydrolase: hisE (PXC00_06930).
Step 3: Phosphoribosyl-AMP <=> 5-(5-Phospho-D-ribosylaminoformimino)-1-(5-phosphoribosyl)-imidazole-4-carboxamide. Phosphoribosyl-AMP + H2O <=> 5-(5-Phospho-D-ribosylaminoformimino)-1-(5-phosphoribosyl)-imidazole-4-carboxamide (R04037, EC 3.5.4.19). Catalysed by phosphoribosyl-AMP cyclohydrolase: hisI (PXC00_06925).
Step 4: 5-(5-Phospho-D-ribosylaminoformimino)-1-(5-phosphoribosyl)-imidazole-4-carboxamide <=> N-(5'-Phospho-D-1'-ribulosylformimino)-5-amino-1-(5''-phospho-D-ribosyl)-4-imidazolecarboxamide (R04640, EC 5.3.1.16). Catalysed by phosphoribosylformimino-5-aminoimidazole carboxamide ribotide isomerase: hisA (PXC00_06920).
Step 5: N-(5'-Phospho-D-1'-ribulosylformimino)-5-amino-1-(5''-phospho-D-ribosyl)-4-imidazolecarboxamide <=> D-erythro-1-(Imidazol-4-yl)glycerol 3-phosphate. N-(5'-Phospho-D-1'-ribulosylformimino)-5-amino-1-(5''-phospho-D-ribosyl)-4-imidazolecarboxamide + L-Glutamine <=> D-erythro-1-(Imidazol-4-yl)glycerol 3-phosphate + 1-(5'-Phosphoribosyl)-5-amino-4-imidazolecarboxamide + L-Glutamate (R04558, EC 4.3.2.10). Catalysed by imidazole glycerol-phosphate synthase subunit HisF: hisF (PXC00_04725); imidazole glycerol-phosphate synthase subunit HisH: hisH (PXC00_04720).
Step 6: D-erythro-1-(Imidazol-4-yl)glycerol 3-phosphate <=> 3-(Imidazol-4-yl)-2-oxopropyl phosphate. D-erythro-1-(Imidazol-4-yl)glycerol 3-phosphate <=> 3-(Imidazol-4-yl)-2-oxopropyl phosphate + H2O (R03457, EC 4.2.1.19). Catalysed by imidazoleglycerol-phosphate dehydratase: hisB (PXC00_06915).
Step 7: 3-(Imidazol-4-yl)-2-oxopropyl phosphate <=> L-Histidinol phosphate. L-Histidinol phosphate + 2-Oxoglutarate <=> 3-(Imidazol-4-yl)-2-oxopropyl phosphate + L-Glutamate (R03243, EC 2.6.1.9). Catalysed by histidinol-phosphate aminotransferase: PXC00_06910, PXC00_11110.
Step 8: L-Histidinol phosphate <=> L-Histidinol. L-Histidinol phosphate + H2O <=> L-Histidinol + Orthophosphate (R03013, EC 3.1.3.15). Catalysed by histidinol-phosphatase (PHP family): PXC00_05300.
Step 9: L-Histidinol <=> L-Histidinal. L-Histidinol + NAD+ <=> L-Histidinal + NADH + H+ (R03012, EC 1.1.1.23). Catalysed by histidinol dehydrogenase: hisD (PXC00_06905).
Step 10: L-Histidinal <=> L-Histidine. L-Histidinal + H2O + NAD+ <=> L-Histidine + NADH + H+ (R01163, EC 1.1.1.23). Catalysed by histidinol dehydrogenase: hisD.

Reaction sequence 3:
Step 1: L-Aspartate <=> 4-Phospho-L-aspartate. ATP + L-Aspartate <=> ADP + 4-Phospho-L-aspartate (R00480, EC 2.7.2.4). Catalysed by aspartate kinase: PXC00_08860.
Step 2: 4-Phospho-L-aspartate <=> L-Aspartate 4-semialdehyde. L-Aspartate 4-semialdehyde + Orthophosphate + NADP+ <=> 4-Phospho-L-aspartate + NADPH + H+ (R02291, EC 1.2.1.11). Catalysed by aspartate-semialdehyde dehydrogenase: asd (PXC00_07045).
Step 3: L-Aspartate 4-semialdehyde <=> (2S,4S)-4-Hydroxy-2,3,4,5-tetrahydrodipicolinate. L-Aspartate 4-semialdehyde + Pyruvate <=> (2S,4S)-4-Hydroxy-2,3,4,5-tetrahydrodipicolinate + H2O (R10147, EC 4.3.3.7). Catalysed by 4-hydroxy-tetrahydrodipicolinate synthase: PXC00_01010, dapA (PXC00_07040).
Step 4: (2S,4S)-4-Hydroxy-2,3,4,5-tetrahydrodipicolinate <=> 2,3,4,5-Tetrahydrodipicolinate. 2,3,4,5-Tetrahydrodipicolinate + NAD+ + H2O <=> (2S,4S)-4-Hydroxy-2,3,4,5-tetrahydrodipicolinate + NADH + H+ (R04198, EC 1.17.1.8). Catalysed by 4-hydroxy-tetrahydrodipicolinate reductase: dapB (PXC00_07035). Alternatively: 2,3,4,5-Tetrahydrodipicolinate + NADP+ + H2O <=> (2S,4S)-4-Hydroxy-2,3,4,5-tetrahydrodipicolinate + NADPH + H+ (R04199, EC 1.17.1.8). Catalysed by 4-hydroxy-tetrahydrodipicolinate reductase: dapB.
Step 5: 2,3,4,5-Tetrahydrodipicolinate <=> LL-2,6-Diaminoheptanedioate. LL-2,6-Diaminoheptanedioate + 2-Oxoglutarate <=> 2,3,4,5-Tetrahydrodipicolinate + L-Glutamate + H2O (R07613, EC 2.6.1.83). Catalysed by LL-diaminopimelate aminotransferase: PXC00_00655, PXC00_05570.
Step 6: LL-2,6-Diaminoheptanedioate <=> meso-2,6-Diaminoheptanedioate (R02735, EC 5.1.1.7). Catalysed by diaminopimelate epimerase: dapF (PXC00_05565).
Step 7: meso-2,6-Diaminoheptanedioate <=> L-Lysine. meso-2,6-Diaminoheptanedioate <=> L-Lysine + CO2 (R00451, EC 4.1.1.20). Catalysed by diaminopimelate decarboxylase: lysA (PXC00_07155).

Reaction sequence 4:
Step 1: Chorismate <=> Anthranilate. Chorismate + Ammonia <=> Anthranilate + Pyruvate + H2O (R00985, EC 4.1.3.27). Catalysed by anthranilate synthase component I: PXC00_00605; anthranilate synthase component II: PXC00_00610. Alternatively: Chorismate + L-Glutamine <=> Anthranilate + Pyruvate + L-Glutamate (R00986, EC 4.1.3.27). Catalysed by anthranilate synthase component I: PXC00_00605; anthranilate synthase component II: PXC00_00610.
Step 2: Anthranilate <=> N-(5-Phospho-D-ribosyl)anthranilate. N-(5-Phospho-D-ribosyl)anthranilate + Diphosphate <=> Anthranilate + 5-Phospho-alpha-D-ribose 1-diphosphate (R01073, EC 2.4.2.18). Catalysed by anthranilate phosphoribosyltransferase: trpD (PXC00_00615).
Step 3: N-(5-Phospho-D-ribosyl)anthranilate <=> 1-(2-Carboxyphenylamino)-1-deoxy-D-ribulose 5-phosphate (R03509, EC 5.3.1.24). Catalysed by phosphoribosylanthranilate isomerase: PXC00_00625.
Step 4: 1-(2-Carboxyphenylamino)-1-deoxy-D-ribulose 5-phosphate <=> Indoleglycerol phosphate. 1-(2-Carboxyphenylamino)-1-deoxy-D-ribulose 5-phosphate <=> Indoleglycerol phosphate + CO2 + H2O (R03508, EC 4.1.1.48). Catalysed by indole-3-glycerol phosphate synthase: trpC (PXC00_00620).
Step 5: Indoleglycerol phosphate <=> L-Tryptophan. L-Serine + Indoleglycerol phosphate <=> L-Tryptophan + D-Glyceraldehyde 3-phosphate + H2O (R02722, EC 4.2.1.20). Catalysed by tryptophan synthase alpha chain: trpA (PXC00_00635); tryptophan synthase beta chain: trpB (PXC00_00630).

Reaction sequence 5:
Step 1: L-Aspartate <=> 4-Phospho-L-aspartate. Reaction R00480 (PXC00_08860), as in step 1 of reaction sequence 3.
Step 2: 4-Phospho-L-aspartate <=> L-Aspartate 4-semialdehyde. Reaction R02291 (asd), as in step 2 of reaction sequence 3.
Step 3: L-Aspartate 4-semialdehyde <=> L-Homoserine. L-Homoserine + NAD+ <=> L-Aspartate 4-semialdehyde + NADH + H+ (R01773, EC 1.1.1.3). Catalysed by homoserine dehydrogenase: PXC00_08870. Alternatively: L-Homoserine + NADP+ <=> L-Aspartate 4-semialdehyde + NADPH + H+ (R01775, EC 1.1.1.3). Catalysed by homoserine dehydrogenase: PXC00_08870.
Step 4: L-Homoserine <=> O-Phospho-L-homoserine. ATP + L-Homoserine <=> ADP + O-Phospho-L-homoserine (R01771, EC 2.7.1.39). Catalysed by homoserine kinase: thrB (PXC00_08865).
Step 5: O-Phospho-L-homoserine <=> L-Threonine. O-Phospho-L-homoserine + H2O <=> L-Threonine + Orthophosphate (R01466, EC 4.2.3.1). Catalysed by threonine synthase: thrC (PXC00_07190).

Reaction sequence 6:
Step 1: 3-Methyl-2-oxobutanoic acid + Acetyl-CoA <=> alpha-Isopropylmalate. alpha-Isopropylmalate + CoA <=> Acetyl-CoA + 3-Methyl-2-oxobutanoic acid + H2O (R01213, EC 2.3.3.13). Catalysed by 2-isopropylmalate synthase: leuA (PXC00_12540).
Step 2: alpha-Isopropylmalate <=> (2R,3S)-3-Isopropylmalate. alpha-Isopropylmalate <=> 2-Isopropylmaleate + H2O (R03968, EC 4.2.1.33). Catalysed by 3-isopropylmalate/(R)-2-methylmalate dehydratase large subunit: leuC (PXC00_13400); 3-isopropylmalate/(R)-2-methylmalate dehydratase small subunit: leuD (PXC00_13395). Then: (2R,3S)-3-Isopropylmalate <=> 2-Isopropylmaleate + H2O (R04001, EC 4.2.1.33). Catalysed by 3-isopropylmalate/(R)-2-methylmalate dehydratase large subunit: leuC; 3-isopropylmalate/(R)-2-methylmalate dehydratase small subunit: leuD.
Step 3: (2R,3S)-3-Isopropylmalate => 4-Methyl-2-oxopentanoate. (2R,3S)-3-Isopropylmalate + NAD+ <=> (2S)-2-Isopropyl-3-oxosuccinate + NADH + H+ (R04426, EC 1.1.1.85). Catalysed by 3-isopropylmalate dehydrogenase: leuB (PXC00_12535). Then: 4-Methyl-2-oxopentanoate + CO2 <=> (2S)-2-Isopropyl-3-oxosuccinate (R01652). Non-enzymatic.

Reaction sequence 7:
Step 1: L-Serine <=> O-Acetyl-L-serine. L-Serine + Acetyl-CoA <=> O-Acetyl-L-serine + CoA (R00586, EC 2.3.1.30). Catalysed by serine O-acetyltransferase: epsC (PXC00_01305).
Step 2: O-Acetyl-L-serine + Hydrogen sulfide <=> L-Cysteine. O-Acetyl-L-serine + Hydrogen sulfide <=> L-Cysteine + Acetate (R00897, EC 2.5.1.47). Catalysed by cysteine synthase: cysK (PXC00_03560).

Reaction sequence 8 (genes listed for only part of it):
Step 1: GTP <=> 2,5-Diamino-6-(5-phospho-D-ribosylamino)pyrimidin-4(3H)-one. GTP + 4 H2O <=> Formate + 2,5-Diamino-6-(5-phospho-D-ribosylamino)pyrimidin-4(3H)-one + 2 Orthophosphate (R00425, EC 3.5.4.25). Catalysed by 3,4-dihydroxy 2-butanone 4-phosphate synthase / GTP cyclohydrolase II: PXC00_10385.
Step 2: 2,5-Diamino-6-(5-phospho-D-ribosylamino)pyrimidin-4(3H)-one <=> 5-Amino-6-(5'-phosphoribosylamino)uracil. 2,5-Diamino-6-(5-phospho-D-ribosylamino)pyrimidin-4(3H)-one + H2O <=> 5-Amino-6-(5'-phosphoribosylamino)uracil + Ammonia (R03459, EC 3.5.4.26). Catalysed by diaminohydroxyphosphoribosylaminopyrimidine deaminase / 5-amino-6-(5-phosphoribosylamino)uracil reductase: ribD (PXC00_10395).
Step 3: 5-Amino-6-(5'-phosphoribosylamino)uracil <=> 5-Amino-6-(5'-phospho-D-ribitylamino)uracil. 5-Amino-6-(5'-phospho-D-ribitylamino)uracil + NADP+ <=> 5-Amino-6-(5'-phosphoribosylamino)uracil + NADPH + H+ (R03458, EC 1.1.1.193). Catalysed by diaminohydroxyphosphoribosylaminopyrimidine deaminase / 5-amino-6-(5-phosphoribosylamino)uracil reductase: ribD.
Step 4: 5-Amino-6-(5'-phospho-D-ribitylamino)uracil <=> 5-Amino-6-(1-D-ribitylamino)uracil. Reaction R07280.
Step 5: New starting compound: D-Ribulose 5-phosphate <=> L-3,4-Dihydroxybutan-2-one 4-phosphate. D-Ribulose 5-phosphate <=> L-3,4-Dihydroxybutan-2-one 4-phosphate + Formate (R07281, EC 4.1.99.12). Catalysed by 3,4-dihydroxy 2-butanone 4-phosphate synthase / GTP cyclohydrolase II: PXC00_10385.
Step 6: 5-Amino-6-(1-D-ribitylamino)uracil + L-3,4-Dihydroxybutan-2-one 4-phosphate <=> 6,7-Dimethyl-8-(D-ribityl)lumazine. 5-Amino-6-(1-D-ribitylamino)uracil + L-3,4-Dihydroxybutan-2-one 4-phosphate <=> 6,7-Dimethyl-8-(D-ribityl)lumazine + 2 H2O + Orthophosphate (R04457, EC 2.5.1.78). Catalysed by 6,7-dimethyl-8-ribityllumazine synthase: ribE (PXC00_10380).
Step 7: 6,7-Dimethyl-8-(D-ribityl)lumazine <=> Riboflavin. 2 6,7-Dimethyl-8-(D-ribityl)lumazine <=> Riboflavin + 5-Amino-6-(1-D-ribitylamino)uracil (R00066, EC 2.5.1.9). Catalysed by riboflavin synthase: PXC00_10390.
Step 8: Riboflavin <=> FMN. ATP + Riboflavin <=> ADP + FMN (R00549, EC 2.7.1.26). Catalysed by riboflavin kinase / FMN adenylyltransferase: ribF (PXC00_13710).
Step 9: FMN <=> FAD. ATP + FMN <=> Diphosphate + FAD (R00161, EC 2.7.7.2). Catalysed by riboflavin kinase / FMN adenylyltransferase: ribF.

Reaction sequence 9 (genes listed for only part of it):
Step 1: D-Glyceraldehyde 3-phosphate + Pyruvate <=> 1-Deoxy-D-xylulose 5-phosphate. Pyruvate + D-Glyceraldehyde 3-phosphate <=> 1-Deoxy-D-xylulose 5-phosphate + CO2 (R05636, EC 2.2.1.7). Catalysed by 1-deoxy-D-xylulose-5-phosphate synthase: dxs (PXC00_09450).
Step 2: 1-Deoxy-D-xylulose 5-phosphate <=> 2-C-Methyl-D-erythritol 4-phosphate. 2-C-Methyl-D-erythritol 4-phosphate + NADP+ <=> 1-Deoxy-D-xylulose 5-phosphate + NADPH + H+ (R05688, EC 1.1.1.267). Catalysed by 1-deoxy-D-xylulose-5-phosphate reductoisomerase: PXC00_06875.
Step 3: 2-C-Methyl-D-erythritol 4-phosphate <=> 4-(Cytidine 5'-diphospho)-2-C-methyl-D-erythritol. 2-C-Methyl-D-erythritol 4-phosphate + CTP <=> 4-(Cytidine 5'-diphospho)-2-C-methyl-D-erythritol + Diphosphate (R05633, EC 2.7.7.60). Catalysed by 2-C-methyl-D-erythritol 4-phosphate cytidylyltransferase: ispD (PXC00_09320).
Step 4: 4-(Cytidine 5'-diphospho)-2-C-methyl-D-erythritol <=> 2-Phospho-4-(cytidine 5'-diphospho)-2-C-methyl-D-erythritol. 4-(Cytidine 5'-diphospho)-2-C-methyl-D-erythritol + ATP <=> 2-Phospho-4-(cytidine 5'-diphospho)-2-C-methyl-D-erythritol + ADP (R05634, EC 2.7.1.148). Catalysed by 4-diphosphocytidyl-2-C-methyl-D-erythritol kinase: ispE (PXC00_05315).
Step 5: 2-Phospho-4-(cytidine 5'-diphospho)-2-C-methyl-D-erythritol <=> 2-C-Methyl-D-erythritol 2,4-cyclodiphosphate. 2-Phospho-4-(cytidine 5'-diphospho)-2-C-methyl-D-erythritol <=> 2-C-Methyl-D-erythritol 2,4-cyclodiphosphate + CMP (R05637, EC 4.6.1.12). Catalysed by 2-C-methyl-D-erythritol 2,4-cyclodiphosphate synthase: ispF (PXC00_09315).
Step 6: 2-C-Methyl-D-erythritol 2,4-cyclodiphosphate <=> 1-Hydroxy-2-methyl-2-butenyl 4-diphosphate. 2-C-Methyl-D-erythritol 2,4-cyclodiphosphate + 2 Reduced ferredoxin <=> 1-Hydroxy-2-methyl-2-butenyl 4-diphosphate + H2O + 2 Oxidized ferredoxin (R08689, EC 1.17.7.1). Catalysed by (E)-4-hydroxy-3-methylbut-2-enyl-diphosphate synthase: ispG (PXC00_06885). Alternatively: 1-Hydroxy-2-methyl-2-butenyl 4-diphosphate + H2O + Oxidized flavodoxin <=> 2-C-Methyl-D-erythritol 2,4-cyclodiphosphate + Reduced flavodoxin (R10859, EC 1.17.7.3). Catalysed by (E)-4-hydroxy-3-methylbut-2-enyl-diphosphate synthase: ispG.
Step 7: 1-Hydroxy-2-methyl-2-butenyl 4-diphosphate <=> Isopentenyl diphosphate. Reaction R05884.
Step 8: Isopentenyl diphosphate <=> Dimethylallyl diphosphate. Reaction R01123.

Reaction sequence 10 (genes listed for only part of it):
Step 1: L-Glutamyl-tRNA(Glu) <=> (S)-4-Amino-5-oxopentanoate. L-Glutamyl-tRNA(Glu) + NADPH + H+ <=> (S)-4-Amino-5-oxopentanoate + tRNA(Glu) + NADP+ (R04109, EC 1.2.1.70). Catalysed by glutamyl-tRNA reductase: hemA (PXC00_03800).
Step 2: (S)-4-Amino-5-oxopentanoate <=> 5-Aminolevulinate. 5-Aminolevulinate <=> (S)-4-Amino-5-oxopentanoate (R02272, EC 5.4.3.8). Catalysed by glutamate-1-semialdehyde 2,1-aminomutase: hemL (PXC00_03810).
Step 3: 5-Aminolevulinate <=> Porphobilinogen. 2 5-Aminolevulinate <=> Porphobilinogen + 2 H2O (R00036, EC 4.2.1.24). Catalysed by porphobilinogen synthase: hemB (PXC00_03815).
Step 4: Porphobilinogen <=> Hydroxymethylbilane. Reaction R00084.
Step 5: Hydroxymethylbilane <=> Uroporphyrinogen III. Hydroxymethylbilane <=> Uroporphyrinogen III + H2O (R03165, EC 4.2.1.75). Catalysed by uroporphyrinogen III methyltransferase / synthase: hemC (PXC00_03795).
Step 6: Uroporphyrinogen III <=> Precorrin 2. 2 S-Adenosyl-L-methionine + Uroporphyrinogen III <=> 2 S-Adenosyl-L-homocysteine + Precorrin 2 (R03194, EC 2.1.1.107). Catalysed by uroporphyrinogen III methyltransferase / synthase: hemC.
Step 7: Precorrin 2 <=> Sirohydrochlorin. Precorrin 2 + NAD+ <=> Sirohydrochlorin + NADH + H+ (R03947, EC 1.3.1.76). Catalysed by precorrin-2 dehydrogenase: PXC00_03820.
Step 8: Sirohydrochlorin <=> Siroheme. Reaction R02864.

Reaction sequence 11 (genes listed for only part of it):
Step 1: Phosphoenolpyruvate + D-Erythrose 4-phosphate <=> 2-Dehydro-3-deoxy-D-arabino-heptonate 7-phosphate. Phosphoenolpyruvate + D-Erythrose 4-phosphate + H2O <=> 2-Dehydro-3-deoxy-D-arabino-heptonate 7-phosphate + Orthophosphate (R01826, EC 2.5.1.54). Catalysed by 3-deoxy-7-phosphoheptulonate synthase: aroF (PXC00_01510), aroF (PXC00_13920).
Step 2: 2-Dehydro-3-deoxy-D-arabino-heptonate 7-phosphate <=> 3-Dehydroquinate. 2-Dehydro-3-deoxy-D-arabino-heptonate 7-phosphate <=> 3-Dehydroquinate + Orthophosphate (R03083, EC 4.2.3.4). Catalysed by 3-dehydroquinate synthase: aroB (PXC00_01500).
Step 3: 3-Dehydroquinate <=> 3-Dehydroshikimate. 3-Dehydroquinate <=> 3-Dehydroshikimate + H2O (R03084, EC 4.2.1.10). Catalysed by 3-dehydroquinate dehydratase II: aroQ (PXC00_08930).
Step 4: 3-Dehydroshikimate <=> Shikimate. Reaction R02413.
Step 5: Shikimate <=> Shikimate 3-phosphate. Reaction R02412.
Step 6: Shikimate 3-phosphate <=> 5-O-(1-Carboxyvinyl)-3-phosphoshikimate. Phosphoenolpyruvate + Shikimate 3-phosphate <=> Orthophosphate + 5-O-(1-Carboxyvinyl)-3-phosphoshikimate (R03460, EC 2.5.1.19). Catalysed by 3-phosphoshikimate 1-carboxyvinyltransferase: aroA (PXC00_01495).
Step 7: 5-O-(1-Carboxyvinyl)-3-phosphoshikimate <=> Chorismate. 5-O-(1-Carboxyvinyl)-3-phosphoshikimate <=> Chorismate + Orthophosphate (R01714, EC 4.2.3.5). Catalysed by chorismate synthase: aroC (PXC00_01490).

Reaction sequence 12 (genes listed for only part of it):
Step 1: Ammonia <=> L-Glutamine. ATP + L-Glutamate + Ammonia <=> ADP + Orthophosphate + L-Glutamine (R00253, EC 6.3.1.2). Catalysed by glutamine synthetase: PXC00_10045, PXC00_10075, PXC00_10330.
Step 2: L-Glutamine <=> Carbamoyl phosphate. 2 ATP + L-Glutamine + HCO3- + H2O <=> 2 ADP + Orthophosphate + L-Glutamate + Carbamoyl phosphate (R00575, EC 6.3.5.5). Catalysed by carbamoyl-phosphate synthase large subunit: carB (PXC00_05580); carbamoyl-phosphate synthase small subunit: PXC00_05575.
Step 3: Carbamoyl phosphate <=> L-Citrulline. Carbamoyl phosphate + L-Ornithine <=> Orthophosphate + L-Citrulline (R01398, EC 2.1.3.3). Catalysed by ornithine carbamoyltransferase: argF (PXC00_13250).
Step 4: L-Citrulline <=> N-(L-Arginino)succinate. ATP + L-Citrulline + L-Aspartate <=> AMP + Diphosphate + N-(L-Arginino)succinate (R01954, EC 6.3.4.5). Catalysed by argininosuccinate synthase: PXC00_13275.
Step 5: N-(L-Arginino)succinate <=> L-Arginine. N-(L-Arginino)succinate <=> Fumarate + L-Arginine (R01086, EC 4.3.2.1). Catalysed by argininosuccinate lyase: argH (PXC00_13505).
Step 6: L-Arginine <=> CO2 + Ammonia. Reaction R13308.

Reaction sequence 13:
Step 1: Dimethylallyl diphosphate + Isopentenyl diphosphate <=> Geranyl diphosphate. Dimethylallyl diphosphate + Isopentenyl diphosphate <=> Diphosphate + Geranyl diphosphate (R01658, EC 2.5.1.1). Catalysed by geranylgeranyl diphosphate synthase, type II: PXC00_05475.
Step 2: Geranyl diphosphate + Isopentenyl diphosphate <=> trans,trans-Farnesyl diphosphate. Geranyl diphosphate + Isopentenyl diphosphate <=> Diphosphate + trans,trans-Farnesyl diphosphate (R02003, EC 2.5.1.10). Catalysed by geranylgeranyl diphosphate synthase, type II: PXC00_05475.
Step 3: trans,trans-Farnesyl diphosphate + Isopentenyl diphosphate <=> Geranylgeranyl diphosphate. trans,trans-Farnesyl diphosphate + Isopentenyl diphosphate <=> Diphosphate + Geranylgeranyl diphosphate (R02061, EC 2.5.1.29). Catalysed by geranylgeranyl diphosphate synthase, type II: PXC00_05475.

Reaction sequence 14 (genes listed for only part of it):
Step 1: D-Glucose 1-phosphate <=> ADP-glucose. ATP + D-Glucose 1-phosphate <=> Diphosphate + ADP-glucose (R00948, EC 2.7.7.27). Catalysed by glucose-1-phosphate adenylyltransferase: glgD (PXC00_12575), PXC00_12580.
Step 2: ADP-glucose <=> Amylose. ADP-glucose + Amylose <=> ADP + Amylose (R02421, EC 2.4.1.21). Catalysed by starch synthase: glgA (PXC00_12570).
Step 3: Amylose <=> Starch (R02110, EC 2.4.1.18). Catalysed by 1,4-alpha-glucan branching enzyme: glgB (PXC00_02145), glgB (PXC00_12585).
Step 4: Starch <=> Maltodextrin. Reaction R11261.
Step 5: Maltodextrin <=> 1-alpha-D-[(1->4)-alpha-D-Glucosyl](n-1)-alpha-D-glucopyranoside. Reaction R01824.
Step 6: 1-alpha-D-[(1->4)-alpha-D-Glucosyl](n-1)-alpha-D-glucopyranoside <=> alpha,alpha-Trehalose. Reaction R11256.

Further reactions:
- Acetyl-CoA <=> Acetoacetyl-CoA. 2 Acetyl-CoA <=> CoA + Acetoacetyl-CoA (R00238, EC 2.3.1.9). Catalysed by acetyl-CoA C-acetyltransferase: PXC00_04665.
- L-Glutamate <=> L-Glutamyl-tRNA(Glu). tRNA(Glu) + L-Glutamate + ATP <=> L-Glutamyl-tRNA(Glu) + Diphosphate + AMP (R05578, EC 6.1.1.17). Catalysed by glutamyl-tRNA synthetase: gluQRS (PXC00_02015), gltX (PXC00_04655).
- 2-Phosphoglycolate <=> Glycolate. 2-Phosphoglycolate + H2O <=> Glycolate + Orthophosphate (R01334, EC 3.1.3.18). Catalysed by phosphoglycolate phosphatase: PXC00_02155, PXC00_12270.
- Glyoxylate + L-Glutamate <=> 2-Oxoglutarate + Glycine. Glycine + 2-Oxoglutarate <=> Glyoxylate + L-Glutamate (R00372, EC 2.6.1.-). Catalysed by 2-aminoadipate transaminase: PXC00_11350.
- Glycine <=> L-Serine. 5,10-Methylenetetrahydrofolate + Glycine + H2O <=> Tetrahydrofolate + L-Serine (R00945, EC 2.1.2.1). Catalysed by glycine hydroxymethyltransferase: glyA (PXC00_08030).
- D-Fructose 6-phosphate <=> D-Mannose 6-phosphate. D-Mannose 6-phosphate <=> D-Fructose 6-phosphate (R00772, EC 5.3.1.8). Catalysed by mannose-6-phosphate isomerase: PXC00_01935.
- Anthraniloyl-CoA <=> 2-Methylquinolin-4-ol. Anthraniloyl-CoA + 2 Malonyl-CoA <=> 2-Methylquinolin-4-ol + 3 CO2 + 3 CoA (R12049, EC 2.3.1.-). Catalysed by acyl carrier protein: acpP (PXC00_01520), PXC00_06765.
- Indoleglycerol phosphate <=> Indole. Indoleglycerol phosphate <=> Indole + D-Glyceraldehyde 3-phosphate (R02340, EC 4.2.1.20). Catalysed by tryptophan synthase alpha chain: trpA; tryptophan synthase beta chain: trpB.
- L-Methionine <=> S-Adenosyl-L-methionine. Orthophosphate + Diphosphate + S-Adenosyl-L-methionine <=> ATP + L-Methionine + H2O (R00177, EC 2.5.1.6). Catalysed by S-adenosylmethionine synthetase: metK (PXC00_08085).
- Acetyl-CoA + Oxaloacetate <=> Citrate. Citrate + CoA <=> Acetyl-CoA + H2O + Oxaloacetate (R00351, EC 2.3.3.5). Catalysed by 2-methylcitrate synthase: PXC00_05150, PXC00_12600.
- Citrate <=> cis-Aconitate. Citrate <=> cis-Aconitate + H2O (R01325, EC 4.2.1.3). Catalysed by aconitate hydratase A / 2-methylisocitrate dehydratase: PXC00_05910.
- cis-Aconitate <=> Isocitrate. Isocitrate <=> cis-Aconitate + H2O (R01900, EC 4.2.1.3). Catalysed by aconitate hydratase A / 2-methylisocitrate dehydratase: PXC00_05910.
- Chorismate <=> Prephenate (R01715, EC 5.4.99.5). Catalysed by chorismate mutase / prephenate dehydratase: PXC00_01485.
- Prephenate <=> Phenylpyruvate. Prephenate <=> Phenylpyruvate + H2O + CO2 (R01373, EC 4.2.1.51). Catalysed by chorismate mutase / prephenate dehydratase: PXC00_01485.

This pathway is Biosynthesis of secondary metabolites - Caproicibacterium argilliputei.
KEGG pathway carl01110
Class: Pathway map
